phospholipid biosynthesis (CL(18:1(9Z)/16:1(9Z)/16:1(9Z)/17:0cycw7c))

Organism: Pseudomonas aeruginosa PAO1
Source: PAMDB

Proteins:
Glycerol-3-phosphate acyltransferase (plsB, PA3673); Phosphatidylserine decarboxylase proenzyme (psd, PA4957)

Metabolites:
Coenzyme A; Phosphate; Dihydroxyacetone phosphate; L-Serine; Carbon dioxide; Water; NADP; NADPH; Pyrophosphate; Hydrogen Ion; Cytidine triphosphate; Cytidine monophosphate; PG(18:1(9Z)/16:1(9Z)); Glycerol 3-phosphate; Stearoyl-CoA; Ethanolamine